Alanine, aspartate and glutamate metabolism in an organism or community that the file does not name
Subsystem of Pseudomonas_SEED_model (davidarturolr/BCOM4102), a genome-scale metabolic model of an organism or community that the file does not name. It holds 18 reactions and 42 genes.
The model file names no subsystems; reactions are grouped by the subsystem or pathway that their identifiers have in BiGG, VMH, KEGG or MetaCyc, so a group may be only a fragment of its pathway.

- H2O + N-Acetyl-L-aspartate <=> Acetate + L-Aspartate in the cytosol_0. N-Acetyl-L-aspartate amidohydrolase (EC 3.5.1.15), encoded by fig|6666666.757260.peg.1784.
- H2O + O2 + L-Aspartate => NH3 + H2O2 + Oxaloacetate in the cytosol_0. L-Aspartic acid:oxygen oxidoreductase (deaminating) (EC 1.4.3.16, 1.4.3.2), encoded by fig|6666666.757260.peg.756.
- 2-Oxoglutarate + L-Aspartate <=> L-Glutamate + Oxaloacetate in the cytosol_0. L-Aspartate:2-oxoglutarate aminotransferase (EC 2.6.1.1), encoded by fig|6666666.757260.peg.1903 or fig|6666666.757260.peg.4241 or fig|6666666.757260.peg.1175 or fig|6666666.757260.peg.915 or fig|6666666.757260.peg.1413 or fig|6666666.757260.peg.3529 or fig|6666666.757260.peg.4350 or fig|6666666.757260.peg.16 or fig|6666666.757260.peg.1704 or fig|6666666.757260.peg.2688 or fig|6666666.757260.peg.2037 or fig|6666666.757260.peg.5470 or fig|6666666.757260.peg.1473.
- L-Glutamine + D-fructose-6-phosphate <=> L-Glutamate + D-Glucosamine phosphate in the cytosol_0. L glutamine D fructose 6 phosphate isomerase deaminating (EC 2.6.1.16), encoded by fig|6666666.757260.peg.3666.
- 2 H2O + NAD + 1-Pyrroline-5-carboxylate <=> NADH + L-Glutamate + H+ in the cytosol_0. S 1 pyrroline 5 carboxylate NAD plus oxidoreductase (EC 1.5.1.12), encoded by fig|6666666.757260.peg.6067.
- H2O + NAD + L-Glutamate <=> NADH + NH3 + 2-Oxoglutarate + H+ in the cytosol_0. L-Glutamate:NAD+ oxidoreductase (deaminating) (EC 1.4.1.2, 1.4.1.3, 1.4.1.4), encoded by fig|6666666.757260.peg.2063.
- 2-Oxoglutarate + GABA <=> L-Glutamate + 4-Oxobutanoate in the cytosol_0. 4-Aminobutanoate:2-oxoglutarate aminotransferase (EC 2.6.1.19), encoded by fig|6666666.757260.peg.4335 or fig|6666666.757260.peg.5749.
- ATP + NH3 + L-Glutamate => ADP + Phosphate + L-Glutamine + H+ in the cytosol_0. L-Glutamate:ammonia ligase (ADP-forming) (EC 6.3.1.2), encoded by fig|6666666.757260.peg.5957.
- H2O + ATP + L-Aspartate + L-Glutamine => PPi + AMP + L-Glutamate + 2 H+ + L-Asparagine in the cytosol_0. L-aspartate:L-glutamine amido-ligase (AMP-forming) (EC 6.3.5.4), encoded by fig|6666666.757260.peg.3757.
- H2O + NADP + L-Glutamate <=> NADPH + NH3 + 2-Oxoglutarate + H+ in the cytosol_0. L-Glutamate:NADP+ oxidoreductase (deaminating) (EC 1.4.1.3, 1.4.1.4), encoded by fig|6666666.757260.peg.4674.
- NADP + 2 L-Glutamate <=> NADPH + 2-Oxoglutarate + L-Glutamine + H+ in the cytosol_0. L-Glutamate:NADP+ oxidoreductase (transaminating) (EC 1.4.1.13), encoded by (fig|6666666.757260.peg.621 or fig|6666666.757260.peg.6096 or fig|6666666.757260.peg.3696 or fig|6666666.757260.peg.4840 or fig|6666666.757260.peg.1309 or fig|6666666.757260.peg.934 or fig|6666666.757260.peg.3836 or fig|6666666.757260.peg.1833 or fig|6666666.757260.peg.6024 or fig|6666666.757260.peg.599 or fig|6666666.757260.peg.5510) and fig|6666666.757260.peg.6025.
- H2O + L-Glutamine => NH3 + L-Glutamate in the cytosol_0. L-Glutamine amidohydrolase (EC 3.5.1.2, 3.5.1.38, 6.3.5.4), encoded by fig|6666666.757260.peg.2477.
- H2O + NADP + 4-Oxobutanoate => NADPH + Succinate + 2 H+ in the cytosol_0. Succinate-semialdehyde:NADP+ oxidoreductase (EC 1.2.1.16, 1.2.1.79), encoded by fig|6666666.757260.peg.3208.
- H2O + NAD + 4-Oxobutanoate => NADH + Succinate + 2 H+ in the cytosol_0. Succinate-semialdehyde:NAD+ oxidoreductase (EC 1.2.1.16, 1.2.1.24), encoded by fig|6666666.757260.peg.3208.
- ATP + L-Aspartate + Citrulline <=> PPi + AMP + 2 H+ + L-Argininosuccinate in the cytosol_0. L-Citrulline:L-aspartate ligase (AMP-forming) (EC 6.3.4.5), encoded by fig|6666666.757260.peg.1802 or fig|6666666.757260.peg.4181.
- L-Argininosuccinate <=> L-Arginine + Fumarate in the cytosol_0. 2 Nomega L argininosuccinate arginine lyase fumarate forming (EC 4.3.2.1), encoded by fig|6666666.757260.peg.5323.
- L-Aspartate <=> NH3 + Fumarate in the cytosol_0. L-Aspartate ammonia-lyase (EC 3.5.1.38, 4.3.1.1), encoded by fig|6666666.757260.peg.5450.
- H2O + 2 ATP + CO2 + NH3 <=> 2 ADP + Phosphate + 3 H+ + Carbamoylphosphate in the cytosol_0. Carbon dioxide ammonia ligase ADP forming carbamate phosphorylating (EC 6.3.4.16, 6.3.4.16-), encoded by fig|6666666.757260.peg.472.

Genes: fig|6666666.757260.peg.3208, fig|6666666.757260.peg.756, fig|6666666.757260.peg.3757, fig|6666666.757260.peg.5323, fig|6666666.757260.peg.1784, fig|6666666.757260.peg.3666, fig|6666666.757260.peg.6067, fig|6666666.757260.peg.2063, fig|6666666.757260.peg.4335, fig|6666666.757260.peg.5749, fig|6666666.757260.peg.5957, fig|6666666.757260.peg.472, fig|6666666.757260.peg.2477, fig|6666666.757260.peg.4674, fig|6666666.757260.peg.1903, fig|6666666.757260.peg.4241, fig|6666666.757260.peg.1175, fig|6666666.757260.peg.915, fig|6666666.757260.peg.1413, fig|6666666.757260.peg.3529, fig|6666666.757260.peg.4350, fig|6666666.757260.peg.16, fig|6666666.757260.peg.1704, fig|6666666.757260.peg.2688, fig|6666666.757260.peg.2037, fig|6666666.757260.peg.5470, fig|6666666.757260.peg.1473, fig|6666666.757260.peg.1802, fig|6666666.757260.peg.4181, fig|6666666.757260.peg.621, fig|6666666.757260.peg.6096, fig|6666666.757260.peg.3696, fig|6666666.757260.peg.4840, fig|6666666.757260.peg.1309, fig|6666666.757260.peg.934, fig|6666666.757260.peg.3836, fig|6666666.757260.peg.1833, fig|6666666.757260.peg.6024, fig|6666666.757260.peg.599, fig|6666666.757260.peg.5510, fig|6666666.757260.peg.6025, fig|6666666.757260.peg.5450